Glycolysis / Gluconeogenesis in Streptococcus gordonii
Subsystem of 1302.83 (emmamglass/Bacterial_Pathogens_GENRE_Database), a genome-scale metabolic model of Streptococcus gordonii. It holds 26 reactions and 42 genes.
The model file names no subsystems; reactions are grouped by the subsystem or pathway that their identifiers have in BiGG, VMH, KEGG or MetaCyc, so a group may be only a fragment of its pathway.
The model names genes by KEGG entries, such as sgo:SGO_0285. These are probably homologs, not this organism's own genes.

reaction | equation | compartment | EC | gene rule | PMID
rxn03482_c: Salicin 6-phosphate glucohydrolase | Salicin-6P + H2O <-> Saligenin + beta-D-Glucose 6-phosphate | cytosol | 3.2.1.86 | sgo:SGO_0285 or sgo:SGO_1759 or ssa:SSA_0395 or siu:SII_1147 | -
rxn03481_c: Arbutin 6-phosphate glucohydrolase | Arbutin-6P + H2O <-> Quinol + beta-D-Glucose 6-phosphate | cytosol | 3.2.1.86 | sgo:SGO_0285 or sgo:SGO_1759 or ssa:SSA_0395 or siu:SII_1147 | -
rxn33404_c: Glucokinase | ATP + beta-D-Glucose <-> ADP + H+ + beta-D-Glucose 6-phosphate | cytosol | 2.7.1.1, 2.7.1.2 | myl:C3E77_01360 or fmo:C4N19_01680 or care:LT85_3322 or sgo:SGO_1144 or cbe:Cbei_4565 | -
rxn34220_c: Glucose-6-Phosphate Isomerase | D-glucose-6-phosphate <-> beta-D-Glucose 6-phosphate | cytosol | 5.1.3.15, 5.3.1.9 | smb:smi_0157 | -
rxn33486_c: Glucose-6-Phosphate Isomerase | beta-D-Glucose 6-phosphate <-> D-fructose-6-phosphate | cytosol | 5.3.1.9 | smb:smi_0157 | -
rxn35234_c: 2-Phospho-D-glycerate 2,3-phosphomutase | 3-Phosphoglycerate <-> 2-Phospho-D-glycerate | cytosol | 5.4.2.1, 5.4.2.11, 5.4.2.12 | sgo:SGO_0704 or seqi:A6J79_07920 or tci:A7K98_16505 | -
rxn37953_c: 14-3-2-protein | 2-Phospho-D-glycerate <-> H2O + Phosphoenolpyruvate | cytosol | 4.2.1.11 | ssa:SSA_0886 | -
rxn35242_c: ATP:pyruvate 2-O-phosphotransferase | ADP + Phosphoenolpyruvate + H+ <-> ATP + Pyruvate | cytosol | 2.7.1.40 | sgo:SGO_1339 | -
rxn34240_c: (S)-Lactate:NAD+ oxidoreductase | L-Lactate + NAD <-> NADH + Pyruvate + H+ | cytosol | 1.1.1.27 | sgo:SGO_1369 or soi:I872_04835 | -
rxn31361_c: pyruvate dehydrogenase E1 component alpha subunit | Pyruvate + TPP + H+ -> 2-Hydroxyethyl-ThPP + CO2 | cytosol | 1.2.4.1, 2.2.1.6, 4.1.1.1 | sgo:SGO_1132 or sgo:SGO_1133 or sgo:SGO_0526 or sgo:SGO_0527 | -
rxn34254_c: 2-(alpha-Hydroxyethyl)thiamine diphosphate:lipoamide | Lipoamide + 2-Hydroxyethyl-ThPP <-> TPP + S-Acetyldihydrolipoamide | cytosol | 1.2.4.1 | sgo:SGO_1132 or sgo:SGO_1133 | -
rxn38077_c: DIHYDLIPACETRANS-RXN | Acetyl-CoA + Dihydrolipoamide <-> CoA + S-Acetyldihydrolipoamide | cytosol | 2.3.1.12 | sne:SPN23F10660 | -
rxn35519_c: ATP:oxaloacetate carboxy-lyase (transphosphorylating) | ATP + Oxaloacetate <-> ADP + CO2 + Phosphoenolpyruvate | cytosol | 4.1.1.49 | sgo:SGO_1656 | -
rxn33867_c: Phosphoglucomutase | Glucose-1-phosphate <-> D-glucose-6-phosphate | cytosol | 5.4.2.2, 5.4.2.5 | sgo:SGO_1215 or salx:SALLE_v1c03860 | -
rxn38034_c: ALCOHOL-DEHYDROG-RXN | Ethanol + NAD <-> Acetaldehyde + NADH + H+ | cytosol | 1.1.1.1, 1.1.1.71 | bxe:Bxe_B2357 or sgo:SGO_0113 or sgo:SGO_1774 or sgo:SGO_0565 | -
rxn34185_c: Aldose 1-epimerase | D-Glucose <-> beta-D-Glucose | cytosol | 5.1.3.3 | ssv:SSU98_0443 or sgo:SGO_0049 or synp:Syn7502_02178 | -
rxn31329_c: Enzyme N6-(Dihydrolipoyl)Lysine:Nad+ Oxidoreductase; Dihydrolipoyl Dehydrogenase | Dihydrolipoamide-E + NAD <-> Enzyme N6-(lipoyl)lysine + NADH + H+ | cytosol | 1.8.1.4 | bdq:CIK05_04840 or sgo:SGO_1130 | -
rxn38257_c: 3-PGK | ATP + 3-Phosphoglycerate <-> ADP + 1,3-Bisphospho-D-glycerate | cytosol | 2.7.2.3 | stra:ATM98_06010 or dsd:GD606_04755 | -
rxn38113_c: 3-phosphoglyceraldehyde dehydrogenase | Glyceraldehyde3-phosphate + NAD + Phosphate <-> 1,3-Bisphospho-D-glycerate + NADH + H+ | cytosol | 1.2.1.12, 1.2.1.59 | sgo:SGO_0207 | -
rxn15095_c: Alpha-D-Glucose-1-Phosphate Phosphohydrolase | H2O + Glucose-1-phosphate -> Phosphate + ALPHA-D-GLUCOSE | cytosol | 3.1.3.10 | soi:I872_10530 | -
rxn38359_c: ATP:alpha-D-glucose 6-phosphotransferase | ALPHA-D-GLUCOSE + ATP <-> 6-O-phosphonato-alpha-D-glucopyranose + ADP + H+ | cytosol | 2.7.1.1, 2.7.1.2 | myl:C3E77_01360 or fmo:C4N19_01680 or care:LT85_3322 or sgo:SGO_1144 or cbe:Cbei_4565 | -
rxn38399_c: RXN-6182 | 6-O-phosphonato-alpha-D-glucopyranose <-> 6-O-phosphonato-beta-D-fructofuranose | cytosol | 5.3.1.9 | smb:smi_0157 | -
rxn38004_c: 6-phosphofructokinase | ATP + 6-O-phosphonato-beta-D-fructofuranose <-> 1,6-di-O-phosphonato-beta-D-fructofuranose + ADP + H+ | cytosol | 2.7.1.11 | sgo:SGO_1340 | -
rxn30665_c: D-fructose 1,6-diphosphatase | H2O + 1,6-di-O-phosphonato-beta-D-fructofuranose <-> Phosphate + 6-O-phosphonato-beta-D-fructofuranose | cytosol | 3.1.3.11 | sgo:SGO_0813 | -
rxn38097_c: 1,6-Diphosphofructose aldolase | 1,6-di-O-phosphonato-beta-D-fructofuranose <-> Glycerone-phosphate + Glyceraldehyde3-phosphate | cytosol | 4.1.2.13 | sgo:SGO_1745 | -
rxn33035_c: Triosephosphate Isomerase | Glyceraldehyde3-phosphate <-> Glycerone-phosphate | cytosol | 5.3.1.1 | sgo:SGO_0762 | -

Genes: sgo:SGO_0285, sgo:SGO_1759, ssa:SSA_0395, siu:SII_1147, sgo:SGO_0704, seqi:A6J79_07920, tci:A7K98_16505, sgo:SGO_0207, sgo:SGO_1215, salx:SALLE_v1c03860, bxe:Bxe_B2357, sgo:SGO_0113, sgo:SGO_1774, sgo:SGO_0565, sgo:SGO_1369, soi:I872_04835, ssv:SSU98_0443, sgo:SGO_0049, synp:Syn7502_02178, sgo:SGO_1339, bdq:CIK05_04840, sgo:SGO_1130, sgo:SGO_1132, sgo:SGO_1133, sgo:SGO_0526, sgo:SGO_0527, myl:C3E77_01360, fmo:C4N19_01680, care:LT85_3322, sgo:SGO_1144, cbe:Cbei_4565, sne:SPN23F10660, sgo:SGO_1340, stra:ATM98_06010, dsd:GD606_04755, smb:smi_0157, ssa:SSA_0886, soi:I872_10530, sgo:SGO_1656, sgo:SGO_0813, sgo:SGO_0762, sgo:SGO_1745